# Amino sugar and nucleotide sugar metabolism - Legionella pneumophila subsp. pneumophila Lorraine (serogroup 1)
KEGG pathway lpo00520
Organism: Legionella pneumophila subsp. pneumophila Lorraine (serogroup 1) (Prokaryotes > Bacteria > other Gammaproteobacteria > Legionella)
The steps and any description are KEGG's general ones. This genome's genes are matched to them by orthology.
Class: Metabolism > Glycan biosynthesis and metabolism

[UDP-MurNAc biosynthesis, Fru-6P => UDP-MurNAc (module M00995, complete in this genome)]
Step 1: D-Fructose 6-phosphate => D-Glucosamine 6-phosphate. L-Glutamine + D-Fructose 6-phosphate <=> L-Glutamate + D-Glucosamine 6-phosphate (R00768, EC 2.6.1.16). Catalysed by glutamine---fructose-6-phosphate transaminase (isomerizing): glmS (LPO_3132).
Step 2: D-Glucosamine 6-phosphate <=> alpha-D-Glucosamine 1-phosphate. alpha-D-Glucosamine 1-phosphate <=> D-Glucosamine 6-phosphate (R02060, EC 5.4.2.10). Catalysed by phosphoglucosamine mutase: msrA (LPO_3084).
Step 3: alpha-D-Glucosamine 1-phosphate => N-Acetyl-alpha-D-glucosamine 1-phosphate. Acetyl-CoA + alpha-D-Glucosamine 1-phosphate <=> CoA + N-Acetyl-alpha-D-glucosamine 1-phosphate (R05332, EC 2.3.1.157). Catalysed by bifunctional UDP-N-acetylglucosamine pyrophosphorylase / glucosamine-1-phosphate N-acetyltransferase: glmU (LPO_3180).
Step 4: N-Acetyl-alpha-D-glucosamine 1-phosphate => UDP-N-acetyl-alpha-D-glucosamine. UTP + N-Acetyl-alpha-D-glucosamine 1-phosphate <=> Diphosphate + UDP-N-acetyl-alpha-D-glucosamine (R00416, EC 2.7.7.23). Catalysed by bifunctional UDP-N-acetylglucosamine pyrophosphorylase / glucosamine-1-phosphate N-acetyltransferase: glmU.
Step 5: UDP-N-acetyl-alpha-D-glucosamine => UDP-N-acetyl-3-(1-carboxyvinyl)-D-glucosamine. Phosphoenolpyruvate + UDP-N-acetyl-alpha-D-glucosamine <=> UDP-N-acetyl-3-(1-carboxyvinyl)-D-glucosamine + Orthophosphate (R00660, EC 2.5.1.7). Catalysed by UDP-N-acetylglucosamine 1-carboxyvinyltransferase: murA (LPO_0925).
Step 6: UDP-N-acetyl-3-(1-carboxyvinyl)-D-glucosamine => UDP-N-acetylmuramate. UDP-N-acetylmuramate + NAD+ <=> UDP-N-acetyl-3-(1-carboxyvinyl)-D-glucosamine + NADH + H+ (R03191, EC 1.3.1.98). Catalysed by UDP-N-acetylmuramate dehydrogenase: murB (LPO_2889). Alternatively: UDP-N-acetylmuramate + NADP+ <=> UDP-N-acetyl-3-(1-carboxyvinyl)-D-glucosamine + NADPH + H+ (R03192, EC 1.3.1.98). Catalysed by UDP-N-acetylmuramate dehydrogenase: murB.

[GDP-Man biosynthesis, Fru-6P => GDP-Man (module M01000, complete in this genome)]
Step 1: D-Fructose 6-phosphate <=> D-Mannose 6-phosphate. D-Mannose 6-phosphate <=> D-Fructose 6-phosphate (R00772, EC 5.3.1.8). Catalysed by mannose-1-phosphate guanylyltransferase / mannose-6-phosphate isomerase: cpsB (LPO_3192).
Step 2: D-Mannose 6-phosphate <=> D-Mannose 1-phosphate (R01818, EC 5.4.2.8). Catalysed by phosphomannomutase / phosphoglucomutase: algC (LPO_2675).
Step 3: D-Mannose 1-phosphate <=> GDP-mannose. GTP + D-Mannose 1-phosphate <=> Diphosphate + GDP-mannose (R00885, EC 2.7.7.13). Catalysed by mannose-1-phosphate guanylyltransferase / mannose-6-phosphate isomerase: cpsB.

[UDP-MurNAc biosynthesis, anhMurNAc => UDP-MurNAc (module M00996, partly present)]
Step 1: 1,6-Anhydro-N-acetyl-beta-muramate => N-Acetylmuramic acid 6-phosphate. ATP + 1,6-Anhydro-N-acetyl-beta-muramate + H2O <=> ADP + N-Acetylmuramic acid 6-phosphate (R12755, EC 2.7.1.170). Catalysed by anhydro-N-acetylmuramic acid kinase: anmK (LPO_1399).
Step 2: N-Acetylmuramic acid 6-phosphate => N-Acetylmuramate. Reaction R11785. No gene is listed for this step.
Step 3: N-Acetylmuramate => N-Acetylmuramic acid alpha-1-phosphate. N-Acetylmuramate + ATP <=> N-Acetylmuramic acid alpha-1-phosphate + ADP (R11024, EC 2.7.1.221). Catalysed by N-acetylmuramate 1-kinase: LPO_0353.
Step 4: N-Acetylmuramic acid alpha-1-phosphate => UDP-N-acetylmuramate. N-Acetylmuramic acid alpha-1-phosphate + UTP <=> UDP-N-acetylmuramate + Diphosphate (R11025, EC 2.7.7.99). Catalysed by N-acetyl-alpha-D-muramate 1-phosphate uridylyltransferase: LPO_0352.

[UDP-Glc biosynthesis, Glc => UDP-Glc (module M00549, partly present)]
Step 1: alpha-D-Glucose => alpha-D-Glucose 6-phosphate. ATP + alpha-D-Glucose <=> ADP + alpha-D-Glucose 6-phosphate (R01786, EC 2.7.1.2). Catalysed by glucokinase: glk (LPO_0479).
Step 2: alpha-D-Glucose 6-phosphate <=> D-Glucose 1-phosphate. D-Glucose 1-phosphate <=> alpha-D-Glucose 6-phosphate (R00959, EC 5.4.2.2). Catalysed by phosphomannomutase / phosphoglucomutase: algC.
Step 3: D-Glucose 1-phosphate <=> UDP-glucose. Reaction R00289. No gene is listed for this step.

[Further reactions]
- N-Acetyl-D-glucosamine => N-Acetyl-alpha-D-glucosamine 1-phosphate. N-Acetyl-D-glucosamine + ATP <=> N-Acetyl-alpha-D-glucosamine 1-phosphate + ADP (R08968, EC 2.7.1.162, 2.7.1.-). Catalysed by N-acetylmuramate 1-kinase: LPO_0353.
- Chitobiose => N-Acetyl-D-glucosamine. Chitobiose + H2O <=> 2 N-Acetyl-D-glucosamine (R00022, EC 3.2.1.52). Catalysed by beta-N-acetylhexosaminidase: LPO_0966, LPO_1206.
- alpha-D-Glucose 6-phosphate <=> beta-D-Fructose 6-phosphate (R02740, EC 5.3.1.9). Catalysed by glucose-6-phosphate isomerase: gpi (LPO_0840).
- alpha-D-Glucose 6-phosphate <=> D-Fructose 6-phosphate (R13199, EC 5.3.1.9). Catalysed by glucose-6-phosphate isomerase: gpi.

[Other genes on the map]
- LPO_1421: Pleiotropic regulatory protein [K13017; EC 2.6.1.98]
- neuC (LPO_0834): N-acylglucosamine 2-epimerase [K18429; EC 3.2.1.184]
- neuB (LPO_0833): N-acetylneuraminic acid condensing enzyme [K18430; EC 2.5.1.101]
- neuA (LPO_0832): CMP-N-acetlyneuraminic acid synthetase [K18431; EC 2.7.7.82]
- LPO_3256: CDP-6-deoxy-3,4-glucoseen reductase [K00523; EC 1.17.1.1]

[Modules complete in this genome]
- UDP-GlcNAc biosynthesis, prokaryotes, Fru-6P => UDP-GlcNAc (M00909)
- UDP-MurNAc biosynthesis, Fru-6P => UDP-MurNAc (M00995)
- GDP-Man biosynthesis, Fru-6P => GDP-Man (M01000)
